Roseibacterium-elongatum (paromita98/RECONSTRUCTION-OF-GENOME-SCALE-METABOLIC-MODEL): tunicamycin biosynthesis
Organism: Roseicyclus elongatus
30 reactions and 2 genes.

1. NAD+ phosphohydrolase (rxn00076_c0), EC 3.6.1.22
   H2O + NAD -> 2 H+ + AMP + Nicotinamide ribonucleotide  (cytosol)
   Genes: NZ_CP004372_1_3491070_3489625

2. Nicotinamide ribonucleotide phosphohydrolase (rxn01670_c0), EC 3.1.3.5
   H2O + Nicotinamide ribonucleotide -> Phosphate + N-Ribosylnicotinamide  (cytosol)
   Genes: NZ_CP004372_1_3491049_3489517

3. FAD nucleotidohydrolase (rxn00121_c0), EC 3.6.1.9, 3.6.1.19
   H2O + FAD -> 2 H+ + AMP + FMN  (cytosol)

4. Adenosine 5'-monophosphate phosphohydrolase (rxn00132_c0), EC 3.1.3.5
   H2O + AMP -> Phosphate + Adenosine  (cytosol)
   Genes: NZ_CP004372_1_3491049_3489517

5. UDP-glucose glucophosphohydrolase (rxn00212_c0), EC 3.6.1.9, 3.6.1.19
   H2O + UDP-glucose -> 2 H+ + UMP + Glucose-1-phosphate  (cytosol)

6. Uridine 5'-monophosphate phosphohydrolase (rxn00708_c0), EC 3.1.3.5
   H2O + UMP -> Phosphate + Uridine  (cytosol)
   Genes: NZ_CP004372_1_3491049_3489517

7. GTP diphosphohydrolase (diphosphate-forming) (rxn00301_c0), EC 3.6.1.9, 3.6.1.19
   H2O + GTP -> PPi + 2 H+ + GMP  (cytosol)

8. Guanosine 5'-monophosphate phosphohydrolase (rxn00913_c0), EC 3.1.3.5
   H2O + GMP -> Phosphate + Guanosine  (cytosol)
   Genes: NZ_CP004372_1_3491049_3489517

9. 3'-phosphoadenylyl-sulfate sulfohydrolase (rxn00359_c0), EC 3.6.1.9, 3.6.1.19
   H2O + 3-phosphoadenylylsulfate -> 2 H+ + Adenosine 3-5-bisphosphate + Sulfate  (cytosol)

10. Cytidine-5'-monophosphate phosphohydrolase (rxn00363_c0), EC 3.1.3.5
   H2O + CMP -> Phosphate + Cytidine  (cytosol)
   Genes: NZ_CP004372_1_3491049_3489517

11. Uridine triphosphate pyrophosphohydrolase (rxn00463_c0), EC 3.6.1.9, 3.6.1.19
   H2O + UTP -> PPi + 2 H+ + UMP  (cytosol)

12. Inosine 5'-triphosphate pyrophosphohydrolase (rxn00514_c0), EC 3.6.1.9, 3.6.1.19
   H2O + ITP -> PPi + 2 H+ + IMP  (cytosol)

13. Inosine 5'-monophosphate phosphohydrolase (rxn00831_c0), EC 3.1.3.5
   H2O + IMP -> Phosphate + Inosine  (cytosol)
   Genes: NZ_CP004372_1_3491049_3489517

14. Thymidylate 5'-phosphohydrolase (rxn01145_c0), EC 3.1.3.5
   H2O + dTMP -> Phosphate + Thymidine  (cytosol)
   Genes: NZ_CP004372_1_3491049_3489517

15. 2'-Deoxycytidine 5'-monophosphate phosphohydrolase (rxn01218_c0), EC 3.1.3.5
   H2O + dCMP -> Phosphate + Deoxycytidine  (cytosol)
   Genes: NZ_CP004372_1_3491049_3489517

16. 2'-Deoxyguanosine 5'-triphosphate diphosphohydrolase (rxn01351_c0), EC 3.6.1.9, 3.6.1.19
   H2O + dGTP -> PPi + 2 H+ + dGMP  (cytosol)

17. 2'-Deoxyguanosine 5'-monophosphate phosphohydrolase (rxn01445_c0), EC 3.1.3.5
   H2O + dGMP -> Phosphate + Deoxyguanosine  (cytosol)
   Genes: NZ_CP004372_1_3491049_3489517

18. 2'-Deoxyadenosine 5'-monophosphate phosphohydrolase (rxn01507_c0), EC 3.1.3.5
   H2O + dAMP -> Phosphate + Deoxyadenosine  (cytosol)
   Genes: NZ_CP004372_1_3491049_3489517

19. dUTP nucleotidohydrolase (rxn01519_c0), EC 3.6.1.9, 3.6.1.19
   H2O + dUTP -> PPi + 2 H+ + dUMP  (cytosol)

20. 2'-Deoxyuridine 5'-monophosphate phosphohydrolase (rxn01521_c0), EC 3.1.3.5
   H2O + dUMP -> Phosphate + Deoxyuridine  (cytosol)
   Genes: NZ_CP004372_1_3491049_3489517

21. XTP pyrophosphohydrolase (rxn01962_c0), EC 3.6.1.9, 3.6.1.19
   H2O + XTP -> PPi + 2 H+ + XMP  (cytosol)

22. Xanthosine 5'-phosphate phosphohydrolase (rxn01961_c0), EC 3.1.3.5
   H2O + XMP -> Phosphate + Xanthosine  (cytosol)
   Genes: NZ_CP004372_1_3491049_3489517

23. Deamino-NAD+ nucleotidohydrolase (rxn02154_c0), EC 3.6.1.22
   H2O + Deamido-NAD -> 2 H+ + AMP + Nicotinate ribonucleotide  (cytosol)
   Genes: NZ_CP004372_1_3491070_3489625

24. Nicotinate D-ribonucleotide phosphohydrolase (rxn02400_c0), EC 3.1.3.5
   H2O + Nicotinate ribonucleotide -> Phosphate + Nicotinate D-ribonucleoside  (cytosol)
   Genes: NZ_CP004372_1_3491049_3489517

25. Dephospho-CoA nucleotidohydrolase (rxn02176_c0), EC 3.6.1.9, 3.6.1.19
   H2O + Dephospho-CoA -> 2 H+ + AMP + Phosphopantetheine  (cytosol)

26. 2'-Deoxyinosine-5'-triphosphate pyrophosphohydrolase (rxn02518_c0), EC 3.6.1.9, 3.6.1.19
   H2O + dITP -> PPi + 2 H+ + dIMP  (cytosol)

27. 5'-nucleotidase (dIMP) (rxn09010_c0), EC 3.1.3.5
   H2O + dIMP -> Phosphate + Deoxyinosine  (cytosol)
   Genes: NZ_CP004372_1_3491049_3489517

28. 5'-ribonucleotide phosphohydrolase (rxn05050_c0), EC 3.1.3.5
   H2O + 5'-Ribonucleotide -> Phosphate + H+ + Ribonucleoside  (cytosol)
   Genes: NZ_CP004372_1_3491049_3489517

29. Dinucleotide nucleotidohydrolase (rxn05763_c0), EC 3.6.1.9, 3.6.1.19
   H2O + Dinucleotide -> 2 Mononucleotide  (cytosol)

30. inosine triphosphate pyrophosphatase (rxn11771_c0), EC 3.6.1.9, 3.6.1.19
   H2O + 6-Thioinosine-5'-triphosphate -> PPi + H+ + 6-Thioinosine 5'-monophosphate  (cytosol)

Genes: NZ_CP004372_1_3491070_3489625, NZ_CP004372_1_3491049_3489517